Fatty acid activation in an organism or community that the file does not name
Subsystem of B_fragilis_enterotoxigenic (behzadk/ParaGEM), a genome-scale metabolic model of an organism or community that the file does not name. It holds 3 reactions and 2 genes.
The model file names no subsystems; reactions are grouped by the subsystem or pathway that their identifiers have in BiGG, VMH, KEGG or MetaCyc, so a group may be only a fragment of its pathway.

- ATP + CoA + Hexadecanoate (n-C16:0) -> AMP + Palmitoyl-CoA (n-C16:0CoA) + Diphosphate in the cytosol. Fatty acid  CoA ligase  hexadecanoate (EC 6.2.1.3), encoded by ATCC43860_00755 or ATCC43860_03874.
- ATP + CoA + Hexadecenoate (n-C16:1) -> AMP + Hexadecenoyl-CoA (n-C16:1CoA) + Diphosphate in the cytosol. Fatty acid  CoA ligase  hexadecenoate, encoded by ATCC43860_00755.
- ATP + CoA + Octadecenoate (n-C18:1) -> AMP + Octadecenoyl-CoA (n-C18:1CoA) + Diphosphate in the cytosol. Fatty acid  CoA ligase  octadecenoate, encoded by ATCC43860_00755.